A KEGG organism pathway
Organism: Pseudomonas versuta (Prokaryotes > Bacteria > other Gammaproteobacteria > Pseudomonas) (part 6 of 9)
Projected from a reference pathway through KEGG orthologs, so not all of it need apply to this organism.

Further reactions:
- 1,2-Dihydroxy-5-(methylthio)pent-1-en-3-one <=> 4-Methylthio-2-oxobutanoic acid. 1,2-Dihydroxy-5-(methylthio)pent-1-en-3-one + Oxygen <=> 4-Methylthio-2-oxobutanoic acid + Formate (R07364, EC 1.13.11.54). Catalysed by 1,2-dihydroxy-3-keto-5-methylthiopentene dioxygenase: AOC04_12285.
- 4-Methylthio-2-oxobutanoic acid <=> L-Methionine. 4-Methylthio-2-oxobutanoic acid + L-Glutamate <=> L-Methionine + 2-Oxoglutarate (R07396, EC 2.6.1.57). Catalysed by aromatic-amino-acid transaminase: AOC04_10480.
- trans-Anhydromevalonate 5-phosphate <=> Isopentenyl phosphate. trans-Anhydromevalonate 5-phosphate <=> Isopentenyl phosphate + CO2 (R12895, EC 4.1.1.126). Catalysed by flavin prenyltransferase: AOC04_23065.
- Phosphoenolpyruvate <=> Pyruvate. ATP + Pyruvate <=> ADP + Phosphoenolpyruvate (R00200, EC 2.7.1.40). Catalysed by pyruvate kinase: AOC04_02860.
- 1,4-Dihydroxy-2-naphthoyl-CoA <=> 1,4-Dihydroxy-2-naphthoate. 1,4-Dihydroxy-2-naphthoyl-CoA + H2O <=> 1,4-Dihydroxy-2-naphthoate + CoA (R07262, EC 3.1.2.28). Catalysed by 1,4-dihydroxy-2-naphthoyl-CoA hydrolase: AOC04_13215.
- Hydroxypyruvate <=> D-Glycerate. D-Glycerate + NAD+ <=> Hydroxypyruvate + NADH + H+ (R01388, EC 1.1.1.29, 1.1.1.81). Catalysed by glycerate dehydrogenase: AOC04_00820; glyoxylate/hydroxypyruvate/2-ketogluconate reductase: AOC04_15840; glyoxylate/hydroxypyruvate reductase: AOC04_11175.
- D-Glycerate <=> 2-Phospho-D-glycerate. D-Glycerate + ATP <=> 2-Phospho-D-glycerate + ADP (R08572, EC 2.7.1.165). Catalysed by glycerate 2-kinase: AOC04_08680.
- 2-Phosphoglycolate <=> Glycolate. 2-Phosphoglycolate + H2O <=> Glycolate + Orthophosphate (R01334, EC 3.1.3.18). Catalysed by phosphoglycolate phosphatase: AOC04_03100, AOC04_20415, AOC04_22450.
- Glycolate + Oxygen <=> Glyoxylate + Hydrogen peroxide (R00475, EC 1.1.3.15). Catalysed by glycolate dehydrogenase FAD-linked subunit: AOC04_06685; glycolate dehydrogenase FAD-binding subunit: glcE (AOC04_06680); glycolate dehydrogenase iron-sulfur subunit: glcF (AOC04_06675).
- Glyoxylate + L-Glutamate <=> 2-Oxoglutarate + Glycine. Glycine + 2-Oxoglutarate <=> Glyoxylate + L-Glutamate (R00372, EC 2.6.1.-). Catalysed by 2-aminoadipate transaminase: AOC04_12345.
- Glyoxylate <=> Glycine. L-Alanine + Glyoxylate <=> Pyruvate + Glycine (R00369, EC 2.6.1.-). Catalysed by 2-aminoadipate transaminase: AOC04_12345.
- Hydroxypyruvate <=> D-Glycerate. D-Glycerate + NADP+ <=> Hydroxypyruvate + NADPH + H+ (R01392, EC 1.1.1.79, 1.1.1.81). Catalysed by glyoxylate/hydroxypyruvate/2-ketogluconate reductase: AOC04_15840; glyoxylate/hydroxypyruvate reductase: AOC04_11175.
- (S)-3-Acetyloctanal <=> 2-Methyl-3-n-amyl-dihydropyrrole. (S)-3-Acetyloctanal + Amino acid <=> 2-Methyl-3-n-amyl-dihydropyrrole + 2-Oxo acid (R11672, EC 2.6.1.-). Catalysed by 3-acetyloctanal aminotransferase: AOC04_17030.
- Uridine <=> alpha-D-Ribose 1-phosphate. Uridine + Orthophosphate <=> Uracil + alpha-D-Ribose 1-phosphate (R01876, EC 2.4.2.2). Catalysed by purine/pyrimidine-nucleoside phosphorylase: AOC04_05155.
- Demethylmenaquinol <=> Menaquinol. Demethylmenaquinol + S-Adenosyl-L-methionine <=> Menaquinol + S-Adenosyl-L-homocysteine (R09736, EC 2.1.1.163). Catalysed by demethylmenaquinone methyltransferase / 2-methoxy-6-polyprenyl-1,4-benzoquinol methylase: ubiE.
- D-Xylulose <=> D-Xylulose 5-phosphate. ATP + D-Xylulose <=> ADP + D-Xylulose 5-phosphate (R01639, EC 2.7.1.17). Catalysed by xylulokinase: AOC04_06215, AOC04_08415.
- 5-Carboxy-2-pentenoyl-CoA <=> (3S)-3-Hydroxyadipyl-CoA. 5-Carboxy-2-pentenoyl-CoA + H2O <=> (3S)-3-Hydroxyadipyl-CoA (R06942, EC 4.2.1.17). Catalysed by enoyl-CoA hydratase: AOC04_06520, AOC04_07900; 3-hydroxyacyl-CoA dehydrogenase / enoyl-CoA hydratase / 3-hydroxybutyryl-CoA epimerase / enoyl-CoA isomerase: fadB.
- (3S)-3-Hydroxyadipyl-CoA <=> 3-Oxoadipyl-CoA. (3S)-3-Hydroxyadipyl-CoA + NAD+ <=> 3-Oxoadipyl-CoA + NADH + H+ (R06941, EC 1.1.1.157, 1.1.1.35). Catalysed by 3-hydroxybutyryl-CoA dehydrogenase: AOC04_04915; 3-hydroxyacyl-CoA dehydrogenase / enoyl-CoA hydratase / 3-hydroxybutyryl-CoA epimerase / enoyl-CoA isomerase: fadB.
- 3-Oxoadipyl-CoA <=> Succinyl-CoA. Succinyl-CoA + Acetyl-CoA <=> CoA + 3-Oxoadipyl-CoA (R00829, EC 2.3.1.16). Catalysed by acetyl-CoA acyltransferase: AOC04_06375, AOC04_06395, fadA.
- Coproporphyrin III <=> Fe-coproporphyrin III. Fe-coproporphyrin III + 2 H+ <=> Coproporphyrin III + Fe2+ (R11329, EC 4.99.1.9). Catalysed by protoporphyrin/coproporphyrin ferrochelatase: AOC04_16265.
- Oxaloacetate <=> L-Aspartate. L-Aspartate + 2-Oxoglutarate <=> Oxaloacetate + L-Glutamate (R00355, EC 2.6.1.1). Catalysed by aspartate aminotransferase: AOC04_12810.
- Pyruvate <=> L-Alanine. L-Alanine + 2-Oxoglutarate <=> Pyruvate + L-Glutamate (R00258, EC 2.6.1.2). Catalysed by alanine-synthesizing transaminase: AOC04_03605.
- N-Acetyl-L-citrulline <=> L-Citrulline. N-Acetyl-L-citrulline + H2O <=> Acetate + L-Citrulline (R09107, EC 3.5.1.16). Catalysed by acetylornithine deacetylase: AOC04_18935.
- Anthraniloyl-CoA <=> 2-Methylquinolin-4-ol. Anthraniloyl-CoA + 2 Malonyl-CoA <=> 2-Methylquinolin-4-ol + 3 CO2 + 3 CoA (R12049, EC 2.3.1.-). Catalysed by acyl carrier protein: AOC04_03140, AOC04_18450, AOC04_18455.
- Indoleglycerol phosphate <=> Indole. Indoleglycerol phosphate <=> Indole + D-Glyceraldehyde 3-phosphate (R02340, EC 4.2.1.20). Catalysed by tryptophan synthase alpha chain: trpA; tryptophan synthase beta chain: AOC04_21115.
- Acetyl phosphate <=> Acetyl-CoA. Acetyl-CoA + Orthophosphate <=> CoA + Acetyl phosphate (R00230, EC 2.3.1.8). Catalysed by phosphate acetyltransferase: AOC04_16010.
- Acetate <=> Acetyl-CoA. ATP + Acetate + CoA <=> AMP + Diphosphate + Acetyl-CoA (R00235, EC 6.2.1.1). Catalysed by acetyl-CoA synthetase: AOC04_06500, AOC04_14515.
- L-Gulonate <=> L-Gulono-1,4-lactone. L-Gulono-1,4-lactone + H2O <=> L-Gulonate (R02933, EC 3.1.1.17). Catalysed by gluconolactonase: AOC04_06955.
- 5,10-Methylenetetrahydrofolate <=> 5-Methyltetrahydrofolate. 5-Methyltetrahydrofolate + NAD+ <=> 5,10-Methylenetetrahydrofolate + NADH + H+ (R07168, EC 1.5.1.54). Catalysed by methylenetetrahydrofolate reductase (NADH): AOC04_21720.
- L-4-Hydroxyphenylglycine + L-Arginine + L-Serine <=> Nocardicin G. 5 ATP + 3 L-4-Hydroxyphenylglycine + L-Arginine + L-Serine + H2O <=> 5 AMP + 5 Diphosphate + Nocardicin G + L-4-Hydroxyphenylglycyl-L-arginine (R10880). Catalysed by MbtH protein: AOC04_10590.
- Thiamin monophosphate <=> Thiamine. Thiamin monophosphate + H2O <=> Thiamine + Orthophosphate (R02135, EC 3.1.3.100). Catalysed by ribosome biogenesis GTPase / thiamine phosphate phosphatase: AOC04_18140.
- UDP-N-acetyl-alpha-D-glucosamine <=> UDP-2-acetamido-4-dehydro-2,6-dideoxyglucose. UDP-N-acetyl-alpha-D-glucosamine <=> UDP-2-acetamido-4-dehydro-2,6-dideoxyglucose + H2O (R10266, EC 4.2.1.135). Catalysed by UDP-N-acetylglucosamine 4,6-dehydratase: AOC04_04925.
- 2-trans,6-trans-Farnesal <=> Farnesoic acid. 2-trans,6-trans-Farnesal + NAD+ + H2O <=> Farnesoic acid + NADH + H+ (R08146, EC 1.2.1.3). Catalysed by aldehyde dehydrogenase (NAD+): AOC04_08350.
- L-Threonine <=> 2-Oxobutanoate. L-Threonine <=> 2-Oxobutanoate + Ammonia (R00996, EC 4.3.1.19). Catalysed by threonine dehydratase: AOC04_10310, AOC04_21335.
- 7,8-Dihydroneopterin 3'-triphosphate <=> 6-Pyruvoyltetrahydropterin. 7,8-Dihydroneopterin 3'-triphosphate <=> 6-Pyruvoyltetrahydropterin + Triphosphate (R04286, EC 4.2.3.12). Catalysed by 6-pyruvoyltetrahydropterin/6-carboxytetrahydropterin synthase: AOC04_13290.
- L-Tyrosine <=> Tyramine. L-Tyrosine <=> Tyramine + CO2 (R00736, EC 4.1.1.25). Catalysed by tyrosine decarboxylase / aspartate 1-decarboxylase: AOC04_17040.
- Ammonia <=> L-Glutamine. ATP + L-Glutamate + Ammonia <=> ADP + Orthophosphate + L-Glutamine (R00253, EC 6.3.1.2). Catalysed by glutamine synthetase: AOC04_04085, AOC04_07750, AOC04_14210, AOC04_17115, glnA (AOC04_18980), AOC04_21195, AOC04_21205.
- Propanoyl-CoA <=> Propenoyl-CoA. Electron-transferring flavoprotein + Propanoyl-CoA <=> Reduced electron-transferring flavoprotein + Propenoyl-CoA (R04432, EC 1.3.8.1). Catalysed by butyryl-CoA dehydrogenase: AOC04_06515.
- 3-Oxopropanoate <=> Acetyl-CoA. 3-Oxopropanoate + CoA + NAD+ <=> Acetyl-CoA + CO2 + NADH + H+ (R00705, EC 1.2.1.18, 1.2.1.27). Catalysed by malonate-semialdehyde dehydrogenase (acetylating) / methylmalonate-semialdehyde dehydrogenase: AOC04_05930, AOC04_17285, AOC04_17375.
- 3-Oxopropanoate <=> Acetyl-CoA. 3-Oxopropanoate + CoA + NADP+ <=> Acetyl-CoA + CO2 + NADPH + H+ (R00706, EC 1.2.1.18). Catalysed by malonate-semialdehyde dehydrogenase (acetylating) / methylmalonate-semialdehyde dehydrogenase: AOC04_05930, AOC04_17285, AOC04_17375.
- O-Phospho-L-homoserine <=> L-Threonine. O-Phospho-L-homoserine + H2O <=> L-Threonine + Orthophosphate (R01466, EC 4.2.3.1). Catalysed by threonine synthase: AOC04_15405.
- D-Tagaturonate <=> D-Altronate. D-Altronate + NAD+ <=> D-Tagaturonate + NADH + H+ (R02555, EC 1.1.1.58). Catalysed by tagaturonate reductase: AOC04_01260.
- Acetoacetate <=> (R)-3-Hydroxybutanoate. (R)-3-Hydroxybutanoate + NAD+ <=> Acetoacetate + NADH + H+ (R01361, EC 1.1.1.30). Catalysed by 3-hydroxybutyrate dehydrogenase: AOC04_06535.
- Uracil <=> (Z)-3-Ureidoacrylate peracid. Uracil + Reduced FMN + Oxygen <=> (Z)-3-Ureidoacrylate peracid + FMN (R09936, EC 1.14.99.46). Catalysed by flavin reductase: AOC04_11285.
- 3-Aminopropanal <=> beta-Alanine. 3-Aminopropanal + NAD+ + H2O <=> beta-Alanine + NADH + H+ (R00904, EC 1.2.1.3). Catalysed by aldehyde dehydrogenase (NAD+): AOC04_08350.
- 8-Amino-7-(carboxyamino)nonanoate <=> Dethiobiotin. 8-Amino-7-(carboxyamino)nonanoate + ATP <=> Dethiobiotin + ADP + Orthophosphate (R12934, EC 6.3.3.3). Catalysed by dethiobiotin synthetase: AOC04_22215.
- CDP-4-dehydro-6-deoxy-D-glucose <=> CDP-4-dehydro-3,6-dideoxy-D-glucose. CDP-4-dehydro-3,6-dideoxy-D-glucose + NAD+ + H2O <=> CDP-4-dehydro-6-deoxy-D-glucose + NADH + H+ (R03391, EC 1.17.1.1). Catalysed by CDP-4-dehydro-6-deoxyglucose reductase, E3: AOC04_19475.
- CDP-4-dehydro-6-deoxy-D-glucose <=> CDP-4-dehydro-3,6-dideoxy-D-glucose. CDP-4-dehydro-3,6-dideoxy-D-glucose + NADP+ + H2O <=> CDP-4-dehydro-6-deoxy-D-glucose + NADPH + H+ (R03392, EC 1.17.1.1). Catalysed by CDP-4-dehydro-6-deoxyglucose reductase, E3: AOC04_19475.
- 1D-myo-Inositol 3-phosphate <=> myo-Inositol. 1D-myo-Inositol 3-phosphate + H2O <=> myo-Inositol + Orthophosphate (R01187, EC 3.1.3.25). Catalysed by myo-inositol-1(or 4)-monophosphatase: AOC04_01385, AOC04_14220.
- L-Arginine <=> Agmatine. L-Arginine <=> Agmatine + CO2 (R00566, EC 4.1.1.19). Catalysed by arginine decarboxylase: AOC04_17630.
- N4-Acetylaminobutanal <=> 4-Acetamidobutanoate. N4-Acetylaminobutanal + NAD+ + H2O <=> 4-Acetamidobutanoate + NADH + H+ (R05050, EC 1.2.1.3). Catalysed by aldehyde dehydrogenase (NAD+): AOC04_08350.
- gamma-L-Glutamylputrescine <=> gamma-Glutamyl-gamma-aminobutyraldehyde. gamma-L-Glutamylputrescine + H2O + Oxygen <=> gamma-Glutamyl-gamma-aminobutyraldehyde + Ammonia + Hydrogen peroxide (R07415, EC 1.4.3.-). Catalysed by gamma-glutamylputrescine oxidase: AOC04_05385, AOC04_07755, AOC04_17105, AOC04_20600.
- (S)-Malate <=> Pyruvate + CO2. (S)-Malate + NADP+ <=> Pyruvate + CO2 + NADPH + H+ (R00216, EC 1.1.1.40). Catalysed by malate dehydrogenase (oxaloacetate-decarboxylating)(NADP+): AOC04_18685.
- sn-Glycerol 3-phosphate <=> 1-Acyl-sn-glycerol 3-phosphate. sn-Glycerol 3-phosphate + Acyl-CoA <=> 1-Acyl-sn-glycerol 3-phosphate + CoA (R00851, EC 2.3.1.15). Catalysed by glycerol-3-phosphate O-acyltransferase: AOC04_15230.
- 1-Acyl-sn-glycerol 3-phosphate <=> Phosphatidate. Phosphatidate + CoA <=> 1-Acyl-sn-glycerol 3-phosphate + Acyl-CoA (R02241, EC 2.3.1.51). Catalysed by 1-acyl-sn-glycerol-3-phosphate acyltransferase: AOC04_03320, AOC04_20260.
- 2,5-Dioxopentanoate <=> 2-Oxoglutarate. 2,5-Dioxopentanoate + NADP+ + H2O <=> 2-Oxoglutarate + NADPH + H+ (R00264, EC 1.2.1.26, 1.2.1.3). Catalysed by aldehyde dehydrogenase (NAD+): AOC04_08350; 2,5-dioxopentanoate dehydrogenase: AOC04_05540, AOC04_10780.
- (S)-1-Pyrroline-5-carboxylate <=> L-Proline. L-Proline + NAD+ <=> (S)-1-Pyrroline-5-carboxylate + NADH + H+ (R01248, EC 1.5.1.2). Catalysed by pyrroline-5-carboxylate reductase: AOC04_21610.
- N6-Hydroxy-L-lysine <=> N6-Acetyl-N6-hydroxy-L-lysine. Acetyl-CoA + N6-Hydroxy-L-lysine <=> CoA + N6-Acetyl-N6-hydroxy-L-lysine (R03168, EC 2.3.1.102). Catalysed by acetyl CoA:N6-hydroxylysine acetyl transferase: AOC04_10580.
- Prephenate <=> 3-(4-Hydroxyphenyl)pyruvate. Prephenate + NAD+ <=> 3-(4-Hydroxyphenyl)pyruvate + CO2 + NADH + H+ (R01728, EC 1.3.1.12). Catalysed by cyclohexadieny/prephenate dehydrogenase / 3-phosphoshikimate 1-carboxyvinyltransferase: AOC04_04845.
- L-Ornithine <=> D-Ornithine (R00672, EC 5.1.1.10). Catalysed by amino-acid racemase: AOC04_09650.
- L-Arogenate <=> L-Phenylalanine. L-Arogenate <=> L-Phenylalanine + H2O + CO2 (R00691, EC 4.2.1.51, 4.2.1.91). Catalysed by cyclohexadienyl dehydratase: AOC04_09270; chorismate mutase / prephenate dehydratase: AOC04_04835.
- L-Ornithine <=> Putrescine. L-Ornithine <=> Putrescine + CO2 (R00670, EC 4.1.1.17). Catalysed by ornithine decarboxylase: AOC04_00660.
- Hexadecanoic acid <=> Palmitoyl-CoA. ATP + Hexadecanoic acid + CoA <=> AMP + Palmitoyl-CoA + Diphosphate (R01280, EC 6.2.1.3). Catalysed by long-chain-fatty-acid---CoA ligase: AOC04_14645, AOC04_14650.
- Ubiquinone + NADH + H+ => Ubiquinol + NAD+. Ubiquinone + NADH + H+ + 4 H+ <=> Ubiquinol + NAD+ + 4 H+ (R11945, EC 7.1.1.2). Catalysed by NADH-quinone oxidoreductase subunit A: AOC04_04620; NADH-quinone oxidoreductase subunit B: AOC04_04615; NADH-quinone oxidoreductase subunit E: AOC04_04605; NADH-quinone oxidoreductase subunit F: AOC04_04600; NADH-quinone oxidoreductase subunit G: AOC04_04595; NADH-quinone oxidoreductase subunit H: AOC04_04590; NADH-quinone oxidoreductase subunit I: AOC04_04585; NADH-quinone oxidoreductase subunit J: AOC04_04580; NADH-quinone oxidoreductase subunit K: AOC04_04575; NADH-quinone oxidoreductase subunit L: AOC04_04570; NADH-quinone oxidoreductase subunit M: AOC04_04565; NADH-quinone oxidoreductase subunit N: AOC04_04560; NADH-quinone oxidoreductase subunit C/D: AOC04_04610.
- D-Ribose 5-phosphate <=> 5-Phospho-alpha-D-ribose 1-diphosphate. ATP + D-Ribose 5-phosphate <=> AMP + 5-Phospho-alpha-D-ribose 1-diphosphate (R01049, EC 2.7.6.1). Catalysed by ribose-phosphate pyrophosphokinase: AOC04_16380.
- 2-Oxoadipate <=> Glutaryl-CoA. 2-Oxoadipate + CoA + NAD+ <=> Glutaryl-CoA + CO2 + NADH + H+ (R01933, EC 1.2.1.-). Catalysed by dihydrolipoyl dehydrogenase: AOC04_04470, AOC04_11820, AOC04_22970; 2-oxoglutarate dehydrogenase E2 component (dihydrolipoamide succinyltransferase): AOC04_04465.
- 3-Dehydroshikimate <=> 3,4-Dihydroxybenzoate. 3-Dehydroshikimate <=> 3,4-Dihydroxybenzoate + H2O (R01627, EC 4.2.1.118). Catalysed by 3-dehydroshikimate dehydratase: AOC04_00215.
- Malonyl-[acyl-carrier protein] + Hexadecanoyl-[acp] <=> 3-Oxostearoyl-[acp]. Hexadecanoyl-[acp] + Malonyl-[acyl-carrier protein] <=> 3-Oxostearoyl-[acp] + Acyl-carrier protein + CO2 (R07762, EC 2.3.1.179, 2.3.1.41). Catalysed by 3-oxoacyl-[acyl-carrier-protein] synthase I: AOC04_13245, AOC04_18520; 3-oxoacyl-[acyl-carrier-protein] synthase II: AOC04_03145, AOC04_18535.
- 3-Oxostearoyl-[acp] <=> (3R)-3-Hydroxyoctadecanoyl-[acyl-carrier protein]. 3-Oxostearoyl-[acp] + NADPH + H+ <=> (3R)-3-Hydroxyoctadecanoyl-[acyl-carrier protein] + NADP+ (R07763, EC 1.1.1.100). Catalysed by 3-oxoacyl-[acyl-carrier protein] reductase: fabG, AOC04_07580, AOC04_07725, AOC04_11295, AOC04_12475, AOC04_20365.
- (3R)-3-Hydroxyoctadecanoyl-[acyl-carrier protein] <=> (2E)-Octadecenoyl-[acp]. (3R)-3-Hydroxyoctadecanoyl-[acyl-carrier protein] <=> (2E)-Octadecenoyl-[acp] + H2O (R07764, EC 2.3.1.-, 4.2.1.-). Catalysed by 3-hydroxyacyl-[acyl-carrier-protein] dehydratase: AOC04_15100.
- (2E)-Octadecenoyl-[acp] <=> Octadecanoyl-[acyl-carrier protein]. (2E)-Octadecenoyl-[acp] + NADH + H+ <=> Octadecanoyl-[acyl-carrier protein] + NAD+ (R07765, EC 1.3.1.9). Catalysed by enoyl-[acyl-carrier protein] reductase I: AOC04_13685.
- Retinol <=> Retinal. Retinol + NAD+ <=> Retinal + NADH + H+ (R02124, EC 1.1.1.1). Catalysed by S-(hydroxymethyl)glutathione dehydrogenase / alcohol dehydrogenase: AOC04_15035.
- CoA <=> Acyl-carrier protein. CoA + Apo-[acyl-carrier protein] <=> Adenosine 3',5'-bisphosphate + Acyl-carrier protein (R01625, EC 2.7.8.7). Catalysed by enterobactin synthetase component D / holo-[acyl-carrier protein] synthase: AOC04_02490.
- Acyl-carrier protein <=> Pantetheine 4'-phosphate. Acyl-carrier protein + H2O <=> Pantetheine 4'-phosphate + Apo-[acyl-carrier protein] (R01623, EC 3.1.4.14). Catalysed by acyl carrier protein phosphodiesterase: AOC04_14980.
- Pantetheine 4'-phosphate <=> Dephospho-CoA. Dephospho-CoA + H2O <=> Pantetheine 4'-phosphate + AMP (R03036, EC 3.6.1.9). Catalysed by nucleoside triphosphate diphosphatase: AOC04_02595.
- Acetoacetyl-CoA <=> Acetoacetate. Succinyl-CoA + Acetoacetate <=> Succinate + Acetoacetyl-CoA (R00410, EC 2.8.3.5). Catalysed by 3-oxoacid CoA-transferase subunit A: AOC04_02130, AOC04_08780; 3-oxoacid CoA-transferase subunit B: AOC04_02135, AOC04_08775.
- Acetoacetyl-CoA <=> (S)-3-Hydroxybutanoyl-CoA. (S)-3-Hydroxybutanoyl-CoA + NADP+ <=> Acetoacetyl-CoA + NADPH + H+ (R01976, EC 1.1.1.157). Catalysed by 3-hydroxybutyryl-CoA dehydrogenase: AOC04_04915.
- (S)-3-Hydroxybutanoyl-CoA <=> (R)-3-Hydroxybutanoyl-CoA (R03276, EC 5.1.2.3). Catalysed by 3-hydroxyacyl-CoA dehydrogenase / enoyl-CoA hydratase / 3-hydroxybutyryl-CoA epimerase / enoyl-CoA isomerase: fadB.
- 3-Oxopropanoate <=> beta-Alanine. L-Alanine + 3-Oxopropanoate <=> Pyruvate + beta-Alanine (R00907, EC 2.6.1.18). Catalysed by beta-alanine--pyruvate transaminase: AOC04_08345, AOC04_17380.
- 3-Oxopropanoate <=> beta-Alanine. beta-Alanine + 2-Oxoglutarate <=> 3-Oxopropanoate + L-Glutamate (R00908, EC 2.6.1.19). Catalysed by 4-aminobutyrate aminotransferase / (S)-3-amino-2-methylpropionate transaminase / 5-aminovalerate transaminase: AOC04_01675.
- Propanoyl-CoA <=> Propanoyl phosphate. Propanoyl-CoA + Orthophosphate <=> Propanoyl phosphate + CoA (R00921, EC 2.3.1.8). Catalysed by phosphate acetyltransferase: AOC04_16010.
- Propanoyl-CoA <=> 2-Methylacetoacetyl-CoA. Propanoyl-CoA + Acetyl-CoA <=> CoA + 2-Methylacetoacetyl-CoA (R00927, EC 2.3.1.16). Catalysed by acetyl-CoA acyltransferase: AOC04_06375, AOC04_06395, fadA.
- Propanoyl-CoA <=> Enzyme N6-(S-propyldihydrolipoyl)lysine. Propanoyl-CoA + Enzyme N6-(dihydrolipoyl)lysine <=> CoA + Enzyme N6-(S-propyldihydrolipoyl)lysine (R10998, EC 2.3.1.168). Catalysed by 2-oxoisovalerate dehydrogenase E2 component (dihydrolipoyl transacylase): AOC04_11815.
- Fumarate <=> L-Aspartate. L-Aspartate <=> Fumarate + Ammonia (R00490, EC 4.3.1.1). Catalysed by aspartate ammonia-lyase: aspA (AOC04_19935).
- L-Glutamate <=> L-Glutamine. L-Glutamine + H2O <=> L-Glutamate + Ammonia (R00256, EC 3.5.1.2, 3.5.1.38, 6.3.5.5). Catalysed by glutaminase: AOC04_00525; carbamoyl-phosphate synthase large subunit: carB; carbamoyl-phosphate synthase small subunit: AOC04_16840; glutamin-(asparagin-)ase: AOC04_11755.
- 2-Oxoglutaramate <=> 2-Oxoglutarate. 2-Oxoglutaramate + H2O <=> 2-Oxoglutarate + Ammonia (R00269, EC 3.5.1.3). Catalysed by omega-amidase: AOC04_01490.
- L-Glutamate <=> D-Glutamate (R00260, EC 5.1.1.3). Catalysed by glutamate racemase: AOC04_16335.
- 2-Oxoglutarate <=> L-Glutamate. 2 L-Glutamate + NADP+ <=> L-Glutamine + 2-Oxoglutarate + NADPH + H+ (R00114, EC 1.4.1.13). Catalysed by glutamate synthase (NADPH) large chain: gltB; glutamate synthase (NADPH) small chain: AOC04_18625.
- L-Glutamate <=> (S)-1-Pyrroline-5-carboxylate. (S)-1-Pyrroline-5-carboxylate + NAD+ + 2 H2O <=> L-Glutamate + NADH + H+ (R00707, EC 1.2.1.88). Catalysed by RHH-type transcriptional regulator, proline utilization regulon repressor / proline dehydrogenase / delta 1-pyrroline-5-carboxylate dehydrogenase: putA.
- 2-Oxoglutarate <=> L-Glutamate. L-Glutamate + NAD+ + H2O <=> 2-Oxoglutarate + Ammonia + NADH + H+ (R00243, EC 1.4.1.2). Catalysed by glutamate dehydrogenase: AOC04_07175.
- Glyoxylate <=> 2-Hydroxy-3-oxopropanoate. 2 Glyoxylate <=> 2-Hydroxy-3-oxopropanoate + CO2 (R00013, EC 4.1.1.47). Catalysed by tartronate-semialdehyde synthase: AOC04_12435.
- Glyoxylate <=> Glycolate. Glycolate + NADP+ <=> Glyoxylate + NADPH + H+ (R00465, EC 1.1.1.79). Catalysed by glyoxylate/hydroxypyruvate/2-ketogluconate reductase: AOC04_15840; glyoxylate/hydroxypyruvate reductase: AOC04_11175.
- (4R)-4-Hydroxy-2-oxoglutarate <=> L-erythro-4-Hydroxyglutamate. L-erythro-4-Hydroxyglutamate + 2-Oxoglutarate <=> (4R)-4-Hydroxy-2-oxoglutarate + L-Glutamate (R05052, EC 2.6.1.1). Catalysed by aspartate aminotransferase: AOC04_12810.
- L-erythro-4-Hydroxyglutamate <=> L-1-Pyrroline-3-hydroxy-5-carboxylate. L-1-Pyrroline-3-hydroxy-5-carboxylate + NAD+ + 2 H2O <=> L-erythro-4-Hydroxyglutamate + NADH + H+ (R04444, EC 1.2.1.88). Catalysed by RHH-type transcriptional regulator, proline utilization regulon repressor / proline dehydrogenase / delta 1-pyrroline-5-carboxylate dehydrogenase: putA.
- L-erythro-4-Hydroxyglutamate <=> L-1-Pyrroline-3-hydroxy-5-carboxylate. L-1-Pyrroline-3-hydroxy-5-carboxylate + NADP+ + 2 H2O <=> L-erythro-4-Hydroxyglutamate + NADPH + H+ (R04445, EC 1.2.1.88). Catalysed by RHH-type transcriptional regulator, proline utilization regulon repressor / proline dehydrogenase / delta 1-pyrroline-5-carboxylate dehydrogenase: putA.
- L-erythro-4-Hydroxyglutamate <=> L-4-Hydroxyglutamate semialdehyde. L-erythro-4-Hydroxyglutamate + NADH + H+ <=> L-4-Hydroxyglutamate semialdehyde + NAD+ + H2O (R05051, EC 1.2.1.88). Catalysed by RHH-type transcriptional regulator, proline utilization regulon repressor / proline dehydrogenase / delta 1-pyrroline-5-carboxylate dehydrogenase: putA.
- Glyoxylate <=> Glycolate. Glycolate + Acceptor <=> Glyoxylate + Reduced acceptor (R00476, EC 1.1.99.14). Catalysed by glycolate dehydrogenase FAD-linked subunit: AOC04_06685; glycolate dehydrogenase FAD-binding subunit: glcE; glycolate dehydrogenase iron-sulfur subunit: glcF.
- Glycolaldehyde <=> Glycolate. Glycolaldehyde + NAD+ + H2O <=> Glycolate + NADH + H+ (R01333, EC 1.2.1.21). Catalysed by lactaldehyde dehydrogenase / glycolaldehyde dehydrogenase: AOC04_05995.
- Pyridoxine <=> Pyridoxine phosphate. ATP + Pyridoxine <=> ADP + Pyridoxine phosphate (R01909, EC 2.7.1.35). Catalysed by pyridoxine kinase: AOC04_20040.
- Hydroxypyruvate <=> 2-Hydroxy-3-oxopropanoate (R01394, EC 5.3.1.22). Catalysed by hydroxypyruvate isomerase: AOC04_12440.
- Glycine <=> L-Threonine. L-Threonine <=> Glycine + Acetaldehyde (R00751, EC 4.1.2.48). Catalysed by threonine aldolase: AOC04_14435, AOC04_22055.
- Glycine <=> Hydrogen cyanide. Glycine + 2 Acceptor <=> Hydrogen cyanide + CO2 + 2 Reduced acceptor (R05704, EC 1.4.99.5). Catalysed by hydrogen cyanide synthase HcnA: AOC04_10135; hydrogen cyanide synthase HcnB: AOC04_10130; hydrogen cyanide synthase HcnC: AOC04_10125.
- Ammonia <=> Carbamoyl phosphate. ATP + Ammonia + HCO3- <=> ADP + Carbamoyl phosphate + H2O (R00150, EC 2.7.2.2). Catalysed by carbamate kinase: AOC04_14805.
- Oxaloacetate <=> Pyruvate. Oxaloacetate <=> Pyruvate + CO2 (R00217, EC 4.1.1.112). Catalysed by oxaloacetate decarboxylase: AOC04_08840.
- Acetate <=> Acetyl adenylate. ATP + Acetate <=> Diphosphate + Acetyl adenylate (R00316, EC 6.2.1.1). Catalysed by acetyl-CoA synthetase: AOC04_06500, AOC04_14515.
- Acetyl adenylate <=> Acetyl-CoA. Acetyl adenylate + CoA <=> AMP + Acetyl-CoA (R00236, EC 6.2.1.1). Catalysed by acetyl-CoA synthetase: AOC04_06500, AOC04_14515.
- Acetaldehyde <=> Acetate. Acetaldehyde + NAD+ + H2O <=> Acetate + NADH + H+ (R00710, EC 1.2.1.3). Catalysed by aldehyde dehydrogenase (NAD+): AOC04_08350.
- Acetaldehyde <=> Acetate. Acetaldehyde + NADP+ + H2O <=> Acetate + NADPH + H+ (R00711, EC 1.2.1.-). Catalysed by aldehyde dehydrogenase: AOC04_23050.
- Acetaldehyde <=> Phosphonoacetaldehyde. Phosphonoacetaldehyde + H2O <=> Acetaldehyde + Orthophosphate (R00747, EC 3.11.1.1). Catalysed by phosphonoacetaldehyde hydrolase: AOC04_13610.
- D-Ribose 1,5-bisphosphate <=> 5-Phospho-alpha-D-ribose 1-diphosphate. D-Ribose 1,5-bisphosphate + ATP <=> 5-Phospho-alpha-D-ribose 1-diphosphate + ADP (R06836, EC 2.7.4.23). Catalysed by ribose 1,5-bisphosphokinase: AOC04_14385.
- Methylglyoxal <=> Pyruvate. Methylglyoxal + NAD+ + H2O <=> Pyruvate + NADH + H+ (R00203, EC 1.2.1.22). Catalysed by lactaldehyde dehydrogenase / glycolaldehyde dehydrogenase: AOC04_05995.
- Pyruvate <=> (R)-Lactate. (R)-Lactate + 2 Ferricytochrome c <=> Pyruvate + 2 Ferrocytochrome c + 2 H+ (R00197, EC 1.1.2.4). Catalysed by D-lactate dehydrogenase (cytochrome): AOC04_16415.
- Pyruvate <=> Acetyl-CoA. Pyruvate + CoA + NAD+ <=> Acetyl-CoA + CO2 + NADH + H+ (R00209, EC 1.2.1.104). Catalysed by pyruvate dehydrogenase E1 component: aceE (AOC04_18375); dihydrolipoyl dehydrogenase: AOC04_04470, AOC04_11820, AOC04_22970; pyruvate dehydrogenase E2 component (dihydrolipoyllysine-residue acetyltransferase): AOC04_18380, AOC04_22965.
- Pyruvate <=> (R)-Lactate. (R)-Lactate + Acceptor <=> Pyruvate + Reduced acceptor (R00297, EC 1.1.99.6). Catalysed by D-lactate dehydrogenase: AOC04_16925.
- Pyruvate <=> (R)-Lactate. (R)-Lactate + NAD+ <=> Pyruvate + NADH + H+ (R00704, EC 1.1.1.28). Catalysed by D-lactate dehydrogenase: AOC04_02560.
- Pyruvate <=> L-Cysteine. L-Cysteine + H2O <=> Hydrogen sulfide + Pyruvate + Ammonia (R00782, EC 4.4.1.13). Catalysed by cysteine-S-conjugate beta-lyase: AOC04_10910.
- L-Cystine <=> Thiocysteine. L-Cystine + H2O <=> Pyruvate + Ammonia + Thiocysteine (R02408, EC 4.4.1.13). Catalysed by cysteine-S-conjugate beta-lyase: AOC04_10910.
- L-Cysteate <=> 3-Sulfopyruvate. L-Cysteate + 2-Oxoglutarate <=> 3-Sulfopyruvate + L-Glutamate (R02433, EC 2.6.1.1). Catalysed by aspartate aminotransferase: AOC04_12810.
- D-Alanine <=> D-Alanyl-D-alanine. ATP + 2 D-Alanine <=> ADP + Orthophosphate + D-Alanyl-D-alanine (R01150, EC 6.3.2.4). Catalysed by D-alanine-D-alanine ligase: AOC04_01015.
- Pyruvate <=> Mercaptopyruvate. Mercaptopyruvate + Thioredoxin <=> Hydrogen sulfide + Pyruvate + Thioredoxin disulfide (R03105, EC 2.8.1.2). Catalysed by thiosulfate/3-mercaptopyruvate sulfurtransferase: AOC04_18160, AOC04_21495.
- L-Cysteine <=> D-Cysteine (R00903, EC 5.1.1.10). Catalysed by amino-acid racemase: AOC04_09650.
- Pyruvate <=> Acetate. Pyruvate + Ubiquinone + H2O <=> Acetate + Ubiquinol + CO2 (R03145, EC 1.2.5.1). Catalysed by pyruvate dehydrogenase (quinone): AOC04_04075, AOC04_12075.
- 3-Sulfinylpyruvate <=> 3-Sulfino-L-alanine. 3-Sulfino-L-alanine + 2-Oxoglutarate <=> 3-Sulfinylpyruvate + L-Glutamate (R02619, EC 2.6.1.1). Catalysed by aspartate aminotransferase: AOC04_12810.
- L-Cysteine + [Enzyme]-cysteine <=> [Enzyme]-S-sulfanylcysteine. [Enzyme]-cysteine + L-Cysteine <=> [Enzyme]-S-sulfanylcysteine + L-Alanine (R07460, EC 2.8.1.7). Catalysed by cysteine desulfurase: AOC04_01405, AOC04_13100, AOC04_13330.
- 3-Sulfino-L-alanine <=> Hypotaurine. 3-Sulfino-L-alanine <=> Hypotaurine + CO2 (R02466, EC 4.1.1.15). Catalysed by glutamate decarboxylase: AOC04_00530.
- Taurine <=> L-Cysteate. L-Cysteate <=> Taurine + CO2 (R01682, EC 4.1.1.15). Catalysed by glutamate decarboxylase: AOC04_00530.
- Mercaptopyruvate <=> L-Cysteine. L-Cysteine + 2-Oxoglutarate <=> Mercaptopyruvate + Glutamate (R00896, EC 2.6.1.1). Catalysed by aspartate aminotransferase: AOC04_12810.
- Phosphoenolpyruvate <=> Pyruvate. Nucleoside triphosphate + Pyruvate <=> NDP + Phosphoenolpyruvate (R02320, EC 2.7.1.40). Catalysed by pyruvate kinase: AOC04_02860.
- Oxaloacetate <=> L-Aspartate. L-Aspartate + H2O + Oxygen <=> Oxaloacetate + Ammonia + Hydrogen peroxide (R00357, EC 1.4.3.16). Catalysed by L-aspartate oxidase: AOC04_14870.
- Glyoxylate <=> Glycolate. Glycolate + NAD+ <=> Glyoxylate + NADH + H+ (R00717, EC 1.1.1.29). Catalysed by glycerate dehydrogenase: AOC04_00820.
- 2-Oxoglutarate <=> Succinyl-CoA. 2-Oxoglutarate + CoA + NAD+ <=> Succinyl-CoA + CO2 + NADH + H+ (R08549, EC 1.2.1.105). Catalysed by 2-oxoglutarate dehydrogenase E1 component: AOC04_04460; dihydrolipoyl dehydrogenase: AOC04_04470, AOC04_11820, AOC04_22970; 2-oxoglutarate dehydrogenase E2 component (dihydrolipoamide succinyltransferase): AOC04_04465.
- D-Glutamate <=> D-Glutamine. D-Glutamine + H2O <=> D-Glutamate + Ammonia (R01579, EC 3.5.1.2, 3.5.1.38). Catalysed by glutaminase: AOC04_00525; glutamin-(asparagin-)ase: AOC04_11755.
- L-Glutamine <=> D-Glutamine (R00579, EC 5.1.1.10). Catalysed by amino-acid racemase: AOC04_09650.
- 5'-Methylthioadenosine <=> 5'-S-Methyl-5'-thioinosine. 5'-Methylthioadenosine + H2O <=> 5'-S-Methyl-5'-thioinosine + Ammonia (R09660, EC 3.5.4.31). Catalysed by 5-methylthioadenosine/S-adenosylhomocysteine deaminase: AOC04_04815.
- 2-Hydroxy-2,4-pentadienoate <=> 2-Hydroxy-6-oxonona-2,4-diene-1,9-dioate. 2-Hydroxy-2,4-pentadienoate + Succinate <=> 2-Hydroxy-6-oxonona-2,4-diene-1,9-dioate + H2O (R02603, EC 3.7.1.14). Catalysed by 2-hydroxy-6-oxonona-2,4-dienedioate hydrolase: AOC04_16950.
- 2-Methylpropanoyl-CoA <=> 2-Methylprop-2-enoyl-CoA. 2-Methylpropanoyl-CoA + Acceptor <=> 2-Methylprop-2-enoyl-CoA + Reduced acceptor (R02661, EC 1.3.8.1, 1.3.8.7). Catalysed by butyryl-CoA dehydrogenase: AOC04_06515; acyl-CoA dehydrogenase: AOC04_13505.
- 2-Methylprop-2-enoyl-CoA <=> (S)-3-Hydroxyisobutyryl-CoA. 2-Methylprop-2-enoyl-CoA + H2O <=> (S)-3-Hydroxyisobutyryl-CoA (R04224, EC 4.2.1.17). Catalysed by enoyl-CoA hydratase: AOC04_06520, AOC04_07900; 3-hydroxyacyl-CoA dehydrogenase / enoyl-CoA hydratase / 3-hydroxybutyryl-CoA epimerase / enoyl-CoA isomerase: fadB.
- (S)-3-Hydroxyisobutyrate <=> (S)-Methylmalonate semialdehyde. (S)-3-Hydroxyisobutyrate + NAD+ <=> (S)-Methylmalonate semialdehyde + NADH + H+ (R05066, EC 1.1.1.31). Catalysed by 3-hydroxyisobutyrate dehydrogenase: AOC04_17280.
- (S)-Methylmalonate semialdehyde <=> Propanoyl-CoA. (S)-Methylmalonate semialdehyde + CoA + NAD+ <=> Propanoyl-CoA + CO2 + NADH + H+ (R00935, EC 1.2.1.27). Catalysed by malonate-semialdehyde dehydrogenase (acetylating) / methylmalonate-semialdehyde dehydrogenase: AOC04_05930, AOC04_17285, AOC04_17375.

Name of this pathway: Metabolic pathways - Pseudomonas versuta
KEGG pathway ppsy01100
